AGORA2 Streptococcus agalactiae GB00954: Peptide metabolism
Organism: Streptococcus agalactiae GB00954
18 reactions and 3 genes.

reaction | equation | compartment | EC | gene rule | PMID
ALAASP1c: Hydrolysis of L-alanyl-L-aspartate | L-alanyl-L-aspartate + Water <=> L-alanine + L-aspartate | cytosol | 3.4.11.23 | (SAG0368_RS0108140 or QOR44_RS04050) or SAG0368_RS0108755 | -
ALAGLN1c: Hydrolysis of L-alanyl-L-glutamine | L-alanyl-L-glutamine + Water <=> L-alanine + L-glutamine | cytosol | 3.4.11.23 | (SAG0368_RS0108140 or QOR44_RS04050) or SAG0368_RS0108755 | -
ALAGLU1c: Hydrolysis of L-alanyl-L-glutamate | L-alanyl-L-glutamate + Water <=> L-alanine + L-glutamate | cytosol | 3.4.11.23 | (SAG0368_RS0108140 or QOR44_RS04050) or SAG0368_RS0108755 | -
ALAGLY1c: Hydrolysis of L-alanylglycine | L-alanylglycine + Water <=> L-alanine + Glycine | cytosol | 3.4.11.23 | (SAG0368_RS0108140 or QOR44_RS04050) or SAG0368_RS0108755 | -
ALAHIS1c: Hydrolysis of L-alanyl-L-histidine | L-alanyl-L-histidine + Water <=> L-alanine + L-histidine | cytosol | 3.4.11.23 | (QOR44_RS04050 or SAG0368_RS0108140) or SAG0368_RS0108755 | -
ALALEU1c: Hydrolysis of L-alanyl-L-leucine | L-alanyl-L-leucine + Water <=> L-alanine + L-leucine | cytosol | 3.4.11.23 | (SAG0368_RS0108140 or QOR44_RS04050) or SAG0368_RS0108755 | -
ALATHR1c: Hydrolysis of L-alanyl-L-threonine | L-alanyl-L-threonine + Water <=> L-alanine + L-threonine | cytosol | 3.4.11.23 | (SAG0368_RS0108140 or QOR44_RS04050) or SAG0368_RS0108755 | -
METALA1c: Hydrolysis of L-methionyl-L-alanine | Water + L-methionyl-L-alanine <=> L-alanine + L-methionine | cytosol | 3.4.11.23 | (QOR44_RS04050 or SAG0368_RS0108140) or SAG0368_RS0108755 | -
GLYMET1c: Hydrolysis of Glycyl-L-methionine | Glycyl-L-methionine + Water <=> Glycine + L-methionine | cytosol | 3.4.11.23 | (SAG0368_RS0108140 or QOR44_RS04050) or SAG0368_RS0108755 | -
GLYASN1c: Hydrolysis of Glycyl-L-asparagine | Glycyl-L-asparagine + Water <=> L-asparagine + Glycine | cytosol | 3.4.11.23 | (SAG0368_RS0108140 or QOR44_RS04050) or SAG0368_RS0108755 | -
GLYASP1c: Hydrolysis of Glycyl-L-aspartate | Glycyl-L-aspartate + Water <=> L-aspartate + Glycine | cytosol | 3.4.11.23 | (QOR44_RS04050 or SAG0368_RS0108140) or SAG0368_RS0108755 | -
GLYGLN1c: Hydrolysis of Glycyl-L-glutamine | Glycyl-L-glutamine + Water <=> L-glutamine + Glycine | cytosol | 3.4.11.23 | (QOR44_RS04050 or SAG0368_RS0108140) or SAG0368_RS0108755 | -
GLYGLU1c: Hydrolysis of Glycyl-L-glutamate | Glycyl-L-glutamate + Water <=> L-glutamate + Glycine | cytosol | 3.4.11.23 | (QOR44_RS04050 or SAG0368_RS0108140) or SAG0368_RS0108755 | -
GLYLEUHYDROc: Hydrolysis of Glycylleucine | Glycylleucine + Water <=> Glycine + L-leucine | cytosol | 3.4.11.2 | (QOR44_RS04050 or SAG0368_RS0108140) or SAG0368_RS0108755 | -
GLYPHEHYc: Hydrolysis of Glycylphenylalanine | Glycylphenylalanine + Water <=> Glycine + L-phenylalanine | cytosol | 3.4.11.2 | (SAG0368_RS0108140 or QOR44_RS04050) or SAG0368_RS0108755 | -
GLYPROPRO1c: Hydrolysis of Prolylglycine | Glycylproline + Water <=> Glycine + L-proline | cytosol | 3.4.13.18 | (QOR44_RS04050 or SAG0368_RS0108140) or SAG0368_RS0108755 | -
GLYTYR1c: Hydrolysis of Glycyl-L-tyrosine | Glycyl-L-tyrosine + Water <=> Glycine + L-tyrosine | cytosol | 3.4.11.23 | (SAG0368_RS0108140 or QOR44_RS04050) or SAG0368_RS0108755 | -
AMPTASEGC: Gly-Cys aminopeptidase | Gly-Cys + Water => L-cysteine + Glycine | cytosol | - | (SAG0368_RS0108140 or QOR44_RS04050) or SAG0368_RS0108755 | -